# Styrene degradation - Mesorhizobium sp. AR10
KEGG pathway mesu00643
Organism: Mesorhizobium sp. AR10 (Prokaryotes > Bacteria > Alphaproteobacteria > Mesorhizobium)
Derived from the reference map by orthology, which does not show that the pathway is active here.
Only part of this genome's gene assignments is listed here.
Class: Metabolism > Xenobiotics biodegradation and metabolism

## Reactions
- Homogentisate => 4-Maleylacetoacetate. Homogentisate + Oxygen <=> 4-Maleylacetoacetate (R02519, EC 1.13.11.5). Catalysed by homogentisate 1,2-dioxygenase: hmgA (LHFGNBLO_004523).
- 4-Maleylacetoacetate <=> 4-Fumarylacetoacetate (R03181, EC 5.2.1.2). Catalysed by maleylacetoacetate isomerase: maiA (LHFGNBLO_003445).
- Lactoyl-CoA => (S)-Lactate. Lactoyl-CoA + Acetate <=> (S)-Lactate + Acetyl-CoA (R05508, EC 2.8.3.1). Catalysed by propionate CoA-transferase: LHFGNBLO_002135.
- Acrylonitrile => Acrylamide. Acrylamide <=> Acrylonitrile + H2O (R05379, EC 4.2.1.84). Catalysed by nitrile hydratase subunit alpha: nthA (LHFGNBLO_003229), nthA (LHFGNBLO_003727); nitrile hydratase subunit beta: nthB (LHFGNBLO_003230).
- Acrylamide => Acrylic acid. Acrylic acid + Ammonia <=> Acrylamide + H2O (R05551, EC 3.5.1.4). Catalysed by amidase: LHFGNBLO_000865.
- 3-Vinylcatechol => 2-Hydroxy-6-oxoocta-2,4,7-trienoate. 3-Vinylcatechol + Oxygen <=> 2-Hydroxy-6-oxoocta-2,4,7-trienoate (R05404, EC 1.13.11.2). Catalysed by catechol 2,3-dioxygenase: LHFGNBLO_004222.
- Phenylacetonitrile => 2-Phenylacetamide. Phenylacetonitrile + H2O <=> 2-Phenylacetamide (R07854, EC 4.2.1.84). Catalysed by nitrile hydratase subunit alpha: nthA; nitrile hydratase subunit beta: nthB.
- 2-Phenylacetamide => Phenylacetic acid. 2-Phenylacetamide + H2O <=> Phenylacetic acid + Ammonia (R02540, EC 3.5.1.4). Catalysed by amidase: LHFGNBLO_000865.
